Gut microbiome atlas model msp_1331: Sulfur metabolism
Organism: Hafnia paralvei (metagenomic species pangenome msp_1331)
4 reactions.
The model file names no subsystems; reactions are grouped by the subsystem or pathway that their identifiers have in BiGG, VMH, KEGG or MetaCyc, so a group may be only a fragment of its pathway.

- H2O + 3-phosphoadenylylsulfate → Phosphate + H+ + APS in the cytosol. 3'-Phospho-5'-adenylyl sulfate 3'(2')-phosphohydrolase (EC 3.1.3.7), no gene assigned.
- H2O + O2 + S → H+ + Sulfite in the cytosol. Sulfur:oxygen oxidoreductase (EC 1.13.11.18), no gene assigned.
- H2O + O2 + Sulfite → H2O2 + Sulfate + H+ in the cytosol. Sulfite:oxygen oxidoreductase (EC 1.8.3.1), no gene assigned.
- Sulfite + Thiocyanate → HCN + H2S2O3 in the cytosol. thiosulfate:cyanide sulfurtranserase (EC 2.8.1.1), no gene assigned.